PS_utrecht_gapfilled_RCH2-fructose (NJPBioInfoProjects/bf768_final_project_psimiae_database): Ubiquinone and other terpenoid-quinone biosynthesis
Organism: an organism or community that the file does not name
12 reactions and 1 gene.
The model file names no subsystems; reactions are grouped by the subsystem or pathway that their identifiers have in BiGG, VMH, KEGG or MetaCyc, so a group may be only a fragment of its pathway.

- 2-Octaprenyl-6-hydroxyphenol + S-Adenosyl-L-methionine → 2-Octaprenyl-6-methoxyphenol + S-Adenosyl-homocysteine + H+ in the cytosol. S-adenosyl-L-methionine:3-(all-trans-octaprenyl)benzene-1,2-diol 2-O-methyltransferase (EC 2.1.1.222), no gene assigned.
- NADPH + O2 + 2-Octaprenyl-6-methoxyphenol → H2O + NADP + H+ + 2-Octaprenyl-6-methoxy-1,4-benzoquinone in the cytosol. rxn03396 (EC 1.14.13.-), encoded by PS417_14715.
- 2-Octaprenyl-6-methoxy-1,4-benzoquinone + S-Adenosyl-L-methionine → H+ + S-Adenosyl-homocysteine + 2-Octaprenyl-3-methyl-6-methoxy-1,4-benzoquinone in the cytosol. rxn03397_c0 (EC 2.1.1.201), no gene assigned.
- O2 + 2-Octaprenyl-3-methyl-6-methoxy-1,4-benzoquinone + NADPH + H+ → H2O + 2-Octaprenyl-3-methyl-5-hydroxy-6-methoxy-1,4-benzoquinone + NADP in the cytosol. 2-Octaprenyl-3-methyl-6-methoxy-1,4-benzoquinone ,NADPH2:oxygen oxidoreductase (EC 1.14.13.-), no gene assigned.
- 2-Octaprenyl-3-methyl-5-hydroxy-6-methoxy-1,4-benzoquinone + S-Adenosyl-L-methionine → Ubiquinone-8 + H+ + S-Adenosyl-homocysteine in the cytosol. 3-demethylubiquinone-9 3-o-methyltransferase (EC 2.1.1.64), no gene assigned.
- Chorismate → Isochorismate in the cytosol. Chorismate hydroxymutase (EC 5.4.4.2, 5.4.99.6), no gene assigned.
- SHCHC → Succinylbenzoate + H2O in the cytosol. (1R,6R)-6-hydroxy-2-succinylcyclohexa-2,4-diene-1-carboxylate hydrolyase (2-succinylbenzoate-forming) (EC 4.2.1.113), no gene assigned.
- CoA + ATP + Succinylbenzoate → AMP + PPi + Succinylbenzoyl-CoA + H+ in the cytosol. O-Succinylbenzoate:CoA ligase (AMP-forming) (EC 6.2.1.26), no gene assigned.
- L-Glutamate + p-hydroxyphenylpyruvate → L-Tyrosine + 2-Oxoglutarate in the cytosol. L-Tyrosine:2-oxoglutarate aminotransferase (EC 2.6.1.5, 2.6.1.1, 2.6.1.57, 2.6.1.9), no gene assigned.
- Chorismate → 4-Hydroxybenzoate + Pyruvate in the cytosol. chorismate pyruvate-lyase (4-hydroxybenzoate-forming) (EC 4.1.3.40), no gene assigned.
- 4-Hydroxybenzoate + Farnesylfarnesylgeraniol → 3-Octaprenyl-4-hydroxybenzoate + PPi + H+ in the cytosol. all-trans-octaprenyl-diphosphate:4-hydroxybenzoate 3-octaprenyltransferase (EC 2.5.1.39, 2.5.1.-), no gene assigned.
- H+ + 3-Octaprenyl-4-hydroxybenzoate → CO2 + 2-Octaprenylphenol in the cytosol. 3-octaprenyl-4-hydroxybenzoate carboxy-lyase (EC 4.1.1.-), no gene assigned.